Vitamin A metabolism in Salmonella enterica subsp enterica serovar Montevideo str 19N
Subsystem of AGORA2 Salmonella enterica subsp enterica serovar Montevideo str 19N, a genome-scale metabolic model of Salmonella enterica subsp enterica serovar Montevideo str 19N, version 2.01. It holds 4 reactions and 9 genes.

1. Retinol Dehydrogenase (All-Trans), EC 1.1.1.1, 1.1.1.105
   NAD+ + All-trans-Retinol <=> H+ + NADH + All-trans-Retinal  (cytosol)
   Genes: WP_000152572.1 or SEEM19N_RS09955 or SEEM19N_RS02205 or SEEM19N_RS11730 or WP_000864935.1

2. Retinol Isomerase (11-Cis), EC 5.2.1.7
   All-trans-Retinol <=> 11-cis-retinol  (cytosol)
   Genes: WP_001216339.1

3. Long-Chain-Alcohol O-Fatty-Acyltransferase, EC 2.3.1.75, 2.3.1.76, 2.3.1.135
   Palmitoyl-CoA (n-C16:0CoA) + 11-cis-retinol <=> 11-Cis-Retinyl-Palmitate + CoA  (cytosol)
   Genes: SEEM19N_RS11295 or WP_000086692.1 or WP_000582934.1

4. Acyl-CoA:retinol O-acyltransferase
   Acyl coenzyme A + All-trans-Retinol <=> Retinyl Ester + CoA + H+  (cytosol)
   Genes: WP_000582934.1 or WP_000086692.1 or SEEM19N_RS11295

Genes: SEEM19N_RS11295, WP_000086692.1, WP_000582934.1, WP_000152572.1, SEEM19N_RS09955, SEEM19N_RS02205, SEEM19N_RS11730, WP_000864935.1, WP_001216339.1